Carbon metabolism - Chlamydia trachomatis IU824
KEGG pathway ctri01200
Organism: Chlamydia trachomatis IU824 (Prokaryotes > Bacteria > Chlamydiota > Chlamydia)
Derived from the reference map by orthology, which does not show that the pathway is active here.
Class: Pathway map

[Pentose phosphate pathway (Pentose phosphate cycle) (module M00004, complete in this genome)]
(1) beta-D-Glucose 6-phosphate => D-Glucono-1,5-lactone 6-phosphate. beta-D-Glucose 6-phosphate + NADP+ <=> D-Glucono-1,5-lactone 6-phosphate + NADPH + H+ (R02736, EC 1.1.1.363, 1.1.1.49). Catalysed by glucose-6-phosphate 1-dehydrogenase: zwf (BN197_1841). Alternatively: beta-D-Glucose 6-phosphate + NAD+ <=> D-Glucono-1,5-lactone 6-phosphate + NADH + H+ (R10907, EC 1.1.1.363). Catalysed by glucose-6-phosphate 1-dehydrogenase: zwf.
(2) D-Glucono-1,5-lactone 6-phosphate => 6-Phospho-D-gluconate. D-Glucono-1,5-lactone 6-phosphate + H2O <=> 6-Phospho-D-gluconate (R02035, EC 3.1.1.31). Catalysed by 6-phosphogluconolactonase: devB (BN197_1851).
(3) 6-Phospho-D-gluconate => D-Ribulose 5-phosphate. 6-Phospho-D-gluconate + NADP+ <=> D-Ribulose 5-phosphate + CO2 + NADPH + H+ (R01528, EC 1.1.1.44). Catalysed by 6-phosphogluconate dehydrogenase: gnd (BN197_0641). Alternatively: 6-Phospho-D-gluconate + NAD+ <=> D-Ribulose 5-phosphate + CO2 + NADH + H+ (R10221, EC 1.1.1.343). Catalysed by 6-phosphogluconate dehydrogenase: gnd.
(4) D-Ribulose 5-phosphate <=> D-Xylulose 5-phosphate (R01529, EC 5.1.3.1). Catalysed by ribulose-phosphate 3-epimerase: araD (BN197_1221).
(5) From the product of step 3: D-Ribulose 5-phosphate <=> D-Ribose 5-phosphate. D-Ribose 5-phosphate <=> D-Ribulose 5-phosphate (R01056, EC 5.3.1.6). Catalysed by ribose 5-phosphate isomerase A: rpiA (BN197_2121).
(6) D-Ribose 5-phosphate + D-Xylulose 5-phosphate <=> Sedoheptulose 7-phosphate + D-Glyceraldehyde 3-phosphate. Sedoheptulose 7-phosphate + D-Glyceraldehyde 3-phosphate <=> D-Ribose 5-phosphate + D-Xylulose 5-phosphate (R01641, EC 2.2.1.1). Catalysed by transketolase: tktB (BN197_7601).
(7) Sedoheptulose 7-phosphate + D-Glyceraldehyde 3-phosphate <=> D-Erythrose 4-phosphate + D-Fructose 6-phosphate (R08575, EC 2.2.1.2). Catalysed by transaldolase: tal (BN197_3131).
(8) D-Erythrose 4-phosphate + D-Xylulose 5-phosphate <=> D-Fructose 6-phosphate + D-Glyceraldehyde 3-phosphate. D-Fructose 6-phosphate + D-Glyceraldehyde 3-phosphate <=> D-Erythrose 4-phosphate + D-Xylulose 5-phosphate (R01067, EC 2.2.1.1). Catalysed by transketolase: tktB.
(9) D-Fructose 6-phosphate <=> alpha-D-Glucose 6-phosphate. alpha-D-Glucose 6-phosphate <=> D-Fructose 6-phosphate (R13199, EC 5.3.1.9). Catalysed by glucose-6-phosphate isomerase: pgi (BN197_3811).
(10) alpha-D-Glucose 6-phosphate <=> beta-D-Glucose 6-phosphate (R02739, EC 5.3.1.9). Catalysed by glucose-6-phosphate isomerase: pgi.

[Glycolysis, core module involving three-carbon compounds (module M00002, complete in this genome)]
(1) Glycerone phosphate <=> D-Glyceraldehyde 3-phosphate. D-Glyceraldehyde 3-phosphate <=> Glycerone phosphate (R01015, EC 5.3.1.1). Catalysed by triosephosphate isomerase (TIM): tpiS (BN197_3291).
(2) D-Glyceraldehyde 3-phosphate <=> 3-Phospho-D-glyceroyl phosphate. D-Glyceraldehyde 3-phosphate + Orthophosphate + NAD+ <=> 3-Phospho-D-glyceroyl phosphate + NADH + H+ (R01061, EC 1.2.1.12). Catalysed by glyceraldehyde 3-phosphate dehydrogenase (phosphorylating): gapA (BN197_5131).
(3) 3-Phospho-D-glyceroyl phosphate <=> 3-Phospho-D-glycerate. ATP + 3-Phospho-D-glycerate <=> ADP + 3-Phospho-D-glyceroyl phosphate (R01512, EC 2.7.2.3). Catalysed by phosphoglycerate kinase: pgk (BN197_7031).
(4) 3-Phospho-D-glycerate <=> 2-Phospho-D-glycerate. 2-Phospho-D-glycerate <=> 3-Phospho-D-glycerate (R01518, EC 5.4.2.11). Catalysed by 2,3-bisphosphoglycerate-dependent phosphoglycerate mutase: pgmA (BN197_7321).
(5) 2-Phospho-D-glycerate <=> Phosphoenolpyruvate. 2-Phospho-D-glycerate <=> Phosphoenolpyruvate + H2O (R00658, EC 4.2.1.11). Catalysed by enolase 1/2/3: eno (BN197_5951).
(6) Phosphoenolpyruvate => Pyruvate. ATP + Pyruvate <=> ADP + Phosphoenolpyruvate (R00200, EC 2.7.1.40). Catalysed by pyruvate kinase: pykF (BN197_3341).

[Reductive pentose phosphate cycle (Calvin cycle) (module M00165, partly present)]
(1) CO2 + D-Ribulose 1,5-bisphosphate => 3-Phospho-D-glycerate. Reaction R00024. No gene is listed for this step.
(2) 3-Phospho-D-glycerate <=> 3-Phospho-D-glyceroyl phosphate. Reaction R01512 (pgk), as in step 3 of module M00002.
(3) 3-Phospho-D-glyceroyl phosphate <=> D-Glyceraldehyde 3-phosphate. Reaction R01061 (gapA), as in step 2 of module M00002.
(4) D-Glyceraldehyde 3-phosphate <=> Glycerone phosphate. Reaction R01015 (tpiS), as in step 1 of module M00002.
(5) D-Glyceraldehyde 3-phosphate + Glycerone phosphate <=> D-Fructose 1,6-bisphosphate. D-Fructose 1,6-bisphosphate <=> Glycerone phosphate + D-Glyceraldehyde 3-phosphate (R01068, EC 4.1.2.13). Catalysed by fructose-bisphosphate aldolase, class I: dhnA (BN197_2141).
(6) D-Fructose 1,6-bisphosphate => D-Fructose 6-phosphate. Reaction R00762. No gene is listed for this step.
(7) D-Fructose 6-phosphate + D-Glyceraldehyde 3-phosphate <=> D-Erythrose 4-phosphate + D-Xylulose 5-phosphate. Reaction R01067 (tktB), as in step 8 of module M00004.
(8) D-Erythrose 4-phosphate + Glycerone phosphate => Sedoheptulose 1,7-bisphosphate. Sedoheptulose 1,7-bisphosphate <=> Glycerone phosphate + D-Erythrose 4-phosphate (R01829, EC 4.1.2.13). Catalysed by fructose-bisphosphate aldolase, class I: dhnA.
(9) From the product of step 7: D-Erythrose 4-phosphate + D-Fructose 6-phosphate <=> Sedoheptulose 7-phosphate + D-Glyceraldehyde 3-phosphate. Reaction R08575 (tal), as in step 7 of module M00004.
(10) From the product of step 8: Sedoheptulose 1,7-bisphosphate => Sedoheptulose 7-phosphate. Reaction R01845. No gene is listed for this step.
(11) Sedoheptulose 7-phosphate + D-Glyceraldehyde 3-phosphate <=> D-Ribose 5-phosphate + D-Xylulose 5-phosphate. Reaction R01641 (tktB), as in step 6 of module M00004.
(12) D-Ribose 5-phosphate <=> D-Ribulose 5-phosphate. Reaction R01056 (rpiA), as in step 5 of module M00004.
(13) From the product of step 11: D-Xylulose 5-phosphate <=> D-Ribulose 5-phosphate. Reaction R01529 (araD), as in step 4 of module M00004.
(14) D-Ribulose 5-phosphate => D-Ribulose 1,5-bisphosphate. Reaction R01523. No gene is listed for this step.

[Further reactions]
Acetyl-CoA => Malonyl-CoA. ATP + Acetyl-CoA + HCO3- <=> ADP + Orthophosphate + Malonyl-CoA (R00742, EC 6.4.1.2). Catalysed by acetyl-CoA carboxylase, biotin carboxylase subunit: accC (BN197_1251); acetyl-CoA carboxylase carboxyl transferase subunit alpha: accA (BN197_2651); acetyl-CoA carboxylase carboxyl transferase subunit beta: accD (BN197_2931); acetyl-CoA carboxylase biotin carboxyl carrier protein: accB (BN197_1241).
Fumarate <=> (S)-Malate. (S)-Malate <=> Fumarate + H2O (R01082, EC 4.2.1.2). Catalysed by fumarate hydratase, class II: fumC (BN197_8691).
Oxaloacetate <=> (S)-Malate. (S)-Malate + NAD+ <=> Oxaloacetate + NADH + H+ (R00342, EC 1.1.1.37). Catalysed by malate dehydrogenase: mdhC (BN197_3791).
Succinate <=> Succinyl-CoA. ATP + Succinate + CoA <=> ADP + Orthophosphate + Succinyl-CoA (R00405, EC 6.2.1.5). Catalysed by succinyl-CoA synthetase alpha subunit: sucD (BN197_8351); succinyl-CoA synthetase beta subunit: sucC (BN197_8341).
D-Fructose 6-phosphate => D-Fructose 1,6-bisphosphate. ATP + D-Fructose 6-phosphate <=> ADP + D-Fructose 1,6-bisphosphate (R00756, EC 2.7.1.11). Catalysed by 6-phosphofructokinase 1: pfkA (BN197_2041).
Glycine => L-Serine. 5,10-Methylenetetrahydrofolate + Glycine + H2O <=> Tetrahydrofolate + L-Serine (R00945, EC 2.1.2.1). Catalysed by glycine hydroxymethyltransferase: glyA (BN197_4381).
Glycine => Ammonia. Glycine + Tetrahydrofolate + NAD+ <=> 5,10-Methylenetetrahydrofolate + Ammonia + CO2 + NADH + H+ (R01221, EC 1.4.1.27). Catalysed by dihydrolipoyl dehydrogenase: lpdA (BN197_5651); glycine cleavage system H protein: gcsH (BN197_2821).
10-Formyltetrahydrofolate => 5,10-Methenyltetrahydrofolate. 5,10-Methenyltetrahydrofolate + H2O <=> 10-Formyltetrahydrofolate + H+ (R01655, EC 3.5.4.9). Catalysed by methylenetetrahydrofolate dehydrogenase (NADP+) / methenyltetrahydrofolate cyclohydrolase: folD (BN197_0791).
5,10-Methenyltetrahydrofolate => 5,10-Methylenetetrahydrofolate. 5,10-Methylenetetrahydrofolate + NADP+ <=> 5,10-Methenyltetrahydrofolate + NADPH (R01220, EC 1.5.1.5). Catalysed by methylenetetrahydrofolate dehydrogenase (NADP+) / methenyltetrahydrofolate cyclohydrolase: folD.
Dihydrolipoylprotein => Lipoylprotein. Dihydrolipoylprotein + NAD+ <=> Lipoylprotein + NADH + H+ (R03815, EC 1.8.1.4). Catalysed by dihydrolipoyl dehydrogenase: lpdA.
Pyruvate => Acetyl-CoA. Pyruvate + CoA + NAD+ <=> Acetyl-CoA + CO2 + NADH + H+ (R00209, EC 1.2.1.104). Catalysed by pyruvate dehydrogenase E1 component subunit alpha: pdhA (BN197_2451); pyruvate dehydrogenase E1 component subunit beta: pdhB (BN197_2461); dihydrolipoyl dehydrogenase: lpdA; pyruvate dehydrogenase E2 component (dihydrolipoyllysine-residue acetyltransferase): pdhC (BN197_2471).
2-Oxoglutarate => Succinyl-CoA. 2-Oxoglutarate + CoA + NAD+ <=> Succinyl-CoA + CO2 + NADH + H+ (R08549, EC 1.2.1.105). Catalysed by 2-oxoglutarate dehydrogenase E1 component: sucA (BN197_0551); dihydrolipoyl dehydrogenase: lpdA; 2-oxoglutarate dehydrogenase E2 component (dihydrolipoamide succinyltransferase): sucB (BN197_0561), sucB_1 (BN197_4041).
alpha-D-Glucose 6-phosphate <=> beta-D-Fructose 6-phosphate (R02740, EC 5.3.1.9). Catalysed by glucose-6-phosphate isomerase: pgi.

[Modules complete in this genome]
Glycolysis, core module involving three-carbon compounds (M00002)
Pentose phosphate pathway (Pentose phosphate cycle) (M00004)
Pentose phosphate pathway, oxidative phase, glucose-6P => ribulose-5P (M00006)
Pentose phosphate pathway, non-oxidative phase, fructose-6P => ribose-5P (M00007)
Pyruvate oxidation, pyruvate => acetyl-CoA (M00307)
